Pyridoxin (Vitamin B6) Biosynthesis in Yersinia pestis CO92
Subsystem of Yersinia pestis CO92 SEED model (ModelSEED/ProjectNotebooks), a genome-scale metabolic model of Yersinia pestis CO92. It holds 10 reactions and 8 genes.

- ATP + Pyridoxal <-> ADP + Pyridoxal phosphate in the cytosol. ATP:pyridoxal 5'-phosphotransferase (EC 2.7.1.35), encoded by peg.2420.
- H2O + NAD + D-Erythrose4-phosphate <-> NADH + 2 H+ + 4-Phosphoerythronate in the cytosol. D-erythrose 4-phosphate:NAD+ oxidoreductase (EC 1.2.1.72), encoded by peg.1056 or peg.2218.
- NAD + 4-Phosphoerythronate <-> NADH + H+ + 2-Oxo-3-hydroxy-4-phosphobutanoate in the cytosol. 4-phospho-D-erythronate:NAD+ 2-oxidoreductase (EC 1.1.1.290), encoded by peg.2796.
- 2-Oxoglutarate + 4-(Phosphonooxy)-threonine <-> L-Glutamate + 2-Oxo-3-hydroxy-4-phosphobutanoate in the cytosol. O-Phospho-4-hydroxy-L-threonine:2-oxoglutarate aminotransferase (EC 2.6.1.52), encoded by peg.1498.
- ATP + PM <-> ADP + Pyridoxamine phosphate in the cytosol. ATP:pyridoxal 5'-phosphotransferase (EC 2.7.1.35), encoded by peg.2420.
- H2O + O2 + Pyridoxamine phosphate -> NH3 + Pyridoxal phosphate + H2O2 in the cytosol. Pyridoxamine-5'-phosphate:oxygen oxidoreductase (deaminating) (EC 1.4.3.5), encoded by peg.2422.
- ATP + Pyridoxol <-> ADP + Pyridoxine phosphate in the cytosol. ATP:pyridoxal 5'-phosphotransferase (EC 2.7.1.35), encoded by peg.2420.
- O2 + Pyridoxine phosphate -> Pyridoxal phosphate + H2O2 in the cytosol. Pyridoxine 5-phosphate:oxygen oxidoreductase (deaminating) (EC 1.4.3.5), encoded by peg.2422.
- 1-deoxy-D-xylulose5-phosphate + 3-Amino-2-oxopropyl phosphate -> 2 H2O + Phosphate + 2 H+ + Pyridoxine phosphate in the cytosol. pyridoxine 5'-phosphate synthase (EC 2.6.99.2), encoded by peg.2946.
- NAD + 4-(Phosphonooxy)-threonine <-> NADH + H+ + 2-Amino-3-oxo-4-phosphonooxybutyrate in the cytosol. NAD-dependent threonine 4-phosphate dehydrogenase (EC 1.1.1.262), encoded by peg.652.